Purine metabolism in Chlamydia trachomatis serovar L2b (strain UCH-1/proctitis)
Subsystem of Path2Models BMID000000141995, a genome-scale metabolic model of Chlamydia trachomatis serovar L2b (strain UCH-1/proctitis). It holds 48 reactions and 38 genes.
The model assigns no subsystems; reactions are grouped by the KEGG pathway of their KEGG reaction, so a group may be only a fragment of its pathway. Arrows are two-way because the pipeline did not curate directions.

- pyruvate + ATP <-> H(+) + ADP + phosphoenolpyruvate in the intracellular. ATP:pyruvate 2-O-phosphotransferase (EC 2.7.1.40), encoded by CTLon_0583 or CTLon_0757 or MetaCyc_GJU4_351_MONOMER.
- H(+) + pyruvate + GTP <-> H(+) + GDP(2-) + phosphoenolpyruvate in the intracellular. GTP:pyruvate 2-O-phosphotransferase (EC 2.7.1.40), encoded by CTLon_0583 or CTLon_0757.
- thioredoxin + GDP(2-) <-> thioredoxin disulfide + H2O + dGDP in the intracellular. 2'-Deoxyguanosine 5'-diphosphate:oxidized-thioredoxin 2'-oxidoreductase (EC 1.17.4.1), encoded by CTLon_0199 or CTLon_0200 or MetaCyc_GJU4_880_MONOMER or MetaCyc_GJU4_881_MONOMER.
- dGDP + ADP <-> ATP + dGMP(2-) in the intracellular. ATP:dGMP phosphotransferase (EC 2.7.4.12, 2.7.4.8), encoded by CTLon_0280.
- H2O + dGMP(2-) <-> 2'-deoxyguanosine + phosphate in the intracellular. 2'-Deoxyguanosine 5'-monophosphate phosphohydrolase (EC 3.1.3.2, 3.1.3.31, 3.1.3.5, 3.1.3.6, 3.6.1.11), encoded by CTLon_0465.
- H(+) + dGMP(2-) + ADP <-> ATP + 2'-deoxyguanosine in the intracellular. ATP:deoxyguanosine 5'-phosphotransferase (EC 2.7.1.113, 2.7.1.74), encoded by CTLon_0465.
- H2O + dGTP(3-) <-> H(+) + diphosphate(3-) + dGMP(2-) in the intracellular. 2'-Deoxyguanosine 5'-triphosphate diphosphohydrolase (EC 3.5.4.25, 3.6.1.-, 3.6.1.19, 3.6.1.23, 3.6.1.55, 3.6.1.56), encoded by CTLon_0863.
- ATP + A 3'-phosphopolynucleotide <-> diphosphate(3-) + A 3'-phosphopolynucleotide in the intracellular. ATP:polynucleotide adenylyltransferase (EC 2.7.7.19, 2.7.7.48, 2.7.7.6), encoded by CTLon_0562 or CTLon_0563 or CTLon_0764.
- A 3'-phosphopolynucleotide + phosphate <-> A 3'-phosphopolynucleotide + ADP in the intracellular. polyribonucleotide:phosphate adenylyltransferase (EC 2.7.7.8), encoded by CTLon_0214.
- A 3'-phosphopolynucleotide + phosphate <-> GDP(2-) + A 3'-phosphopolynucleotide in the intracellular. polyribonucleotide:phosphate guanylyltransferase (EC 2.7.7.8), encoded by CTLon_0214.
- A 3'-phosphopolynucleotide + GTP <-> diphosphate(3-) + A 3'-phosphopolynucleotide in the intracellular. GTP:RNA guanylyltransferase (DNA-directed) (EC 2.7.7.48, 2.7.7.6), encoded by CTLon_0562 or CTLon_0563 or CTLon_0764.
- diphosphate(3-) + DNA <-> dATP + DNA in the intracellular. Deoxyadenosine 5'-triphosphate:DNA deoxynucleotidyltransferase (DNA-directed) (EC 2.7.7.7), encoded by CTLon_0298 or CTLon_0326 or CTLon_0434 or CTLon_0509 or CTLon_0585 or CTLon_0749 or CTLon_0793 or CTLon_0802.
- ATP + dADP <-> dATP + ADP in the intracellular. ATP:dADP phosphotransferase (EC 2.7.4.6), encoded by CTLon_0757 or CTLon_0583 or MetaCyc_GJU4_531_MONOMER.
- pyruvate + dATP <-> H(+) + dADP + phosphoenolpyruvate in the intracellular. dATP:pyruvate 2-O-phosphotransferase (EC 2.7.1.40), encoded by CTLon_0583 or CTLon_0757.
- thioredoxin + ADP <-> thioredoxin disulfide + H2O + dADP in the intracellular. 2'-Deoxyadenosine 5'-diphosphate:oxidized-thioredoxin 2'-oxidoreductase (EC 1.17.4.1), encoded by CTLon_0199 or CTLon_0200 or MetaCyc_GJU4_880_MONOMER or MetaCyc_GJU4_881_MONOMER.
- dADP + ADP <-> ATP + dAMP in the intracellular. ATP:dAMP phosphotransferase (EC 2.7.4.11, 2.7.4.3), encoded by CTLon_0379.
- H2O + dAMP <-> 2'-deoxyadenosine + phosphate in the intracellular. 2'-Deoxyadenosine 5'-monophosphate phosphohydrolase (EC 3.1.3.5), encoded by CTLon_0465.
- H(+) + dAMP + ADP <-> ATP + 2'-deoxyadenosine in the intracellular. ATP:deoxyadenosine 5'-phosphotransferase (EC 2.7.1.74, 2.7.1.76), encoded by CTLon_0465.
- pyruvate + dGTP(3-) <-> H(+) + dGDP + phosphoenolpyruvate in the intracellular. dGTP:pyruvate 2-O-phosphotransferase (EC 2.7.1.40), encoded by CTLon_0583 or CTLon_0757.
- H(+) + ATP + dGDP <-> dGTP(3-) + ADP in the intracellular. ATP:dGDP phosphotransferase (EC 2.7.4.6), encoded by CTLon_0757 or CTLon_0583 or MetaCyc_GJU4_531_MONOMER.
- diphosphate(3-) + DNA <-> dGTP(3-) + DNA in the intracellular. Deoxyguanosine 5'-triphosphate:DNA deoxynucleotidyltransferase (DNA-directed) (EC 2.7.7.7), encoded by CTLon_0298 or CTLon_0326 or CTLon_0434 or CTLon_0509 or CTLon_0585 or CTLon_0749 or CTLon_0793 or CTLon_0802.
- H2O + ITP(3-) <-> H(+) + diphosphate(3-) + IMP(2-) in the intracellular. Inosine 5'-triphosphate pyrophosphohydrolase (EC 3.6.1.-, 3.6.1.19, 3.6.1.8), encoded by CTLon_0863.
- inosine + phosphate <-> IMP(2-) + H2O in the intracellular. Inosine 5'-monophosphate phosphohydrolase (EC 3.1.3.1, 3.1.3.31, 3.1.3.5), encoded by CTLon_0465 or MetaCyc_GJU4_229_MONOMER.
- H(+) + NADH(2-) + 5'-xanthylate(2-) <-> IMP(2-) + H2O + NAD(+) in the intracellular. IMP:NAD+ oxidoreductase (EC 1.1.1.205), no gene assigned.
- H(+) + IMP(2-) + L-aspartate(1-) + GTP <-> 2 H(+) + GDP(2-) + N(6)-(1,2-dicarboxylatoethyl)-AMP(4-) + phosphate in the intracellular. IMP:L-aspartate ligase (GDP-forming) (EC 6.3.4.4), no gene assigned.
- AMP + fumarate(2-) <-> N(6)-(1,2-dicarboxylatoethyl)-AMP(4-) in the intracellular. N6-(1,2-dicarboxyethyl)AMP AMP-lyase (fumarate-forming) (EC 4.3.2.2), no gene assigned.
- H(+) + GMP(3-) + ATP <-> GDP(2-) + ADP in the intracellular. ATP:GMP phosphotransferase (EC 2.7.4.8), encoded by CTLon_0280 or MetaCyc_GJU4_31_MONOMER.
- H(+) + GTP + ADP <-> ATP + GDP(2-) in the intracellular. ATP:GDP phosphotransferase (EC 2.7.4.6, 2.7.4.8), encoded by CTLon_0757 or CTLon_0583 or MetaCyc_GJU4_531_MONOMER.
- H2O + GTP <-> H(+) + diphosphate(3-) + GMP(3-) in the intracellular. GTP diphosphohydrolase (diphosphate-forming) (EC 3.5.4.25, 3.6.1.19, 3.6.1.55, 3.6.1.8, 3.6.1.9), encoded by CTLon_0863.
- guanosine + phosphate <-> GMP(3-) + H2O in the intracellular. Guanosine 5'-monophosphate phosphohydrolase (EC 3.1.3.1, 3.1.3.2, 3.1.3.25, 3.1.3.31, 3.1.3.5, 3.1.3.6, 3.6.1.11), encoded by CTLon_0465 or MetaCyc_GJU4_229_MONOMER.
- guanine + 5-phosphoribosyl diphosphate <-> diphosphate(3-) + GMP(3-) in the intracellular. GMP:diphosphate 5-phospho-alpha-D-ribosyltransferase (EC 2.4.2.22, 2.4.2.7, 2.4.2.8), no gene assigned.
- H2O + 5'-xanthylate(2-) + ATP + L-glutamine zwitterion <-> 2 H(+) + diphosphate(3-) + GMP(3-) + AMP + L-glutamate in the intracellular. Xanthosine-5'-phosphate:L-glutamine amido-ligase (AMP-forming) (EC 6.3.4.1, 6.3.5.2), no gene assigned.
- 2 H(+) + diphosphate(3-) + GMP(3-) + AMP <-> NH4(+) + 5'-xanthylate(2-) + ATP in the intracellular. Xanthosine-5'-phosphate:ammonia ligase (AMP-forming) (EC 6.3.4.1, 6.3.5.2), no gene assigned.
- H2O + 5'-xanthylate(2-) <-> xanthosine + phosphate in the intracellular. Xanthosine 5'-phosphate phosphohydrolase (EC 3.1.3.5), encoded by CTLon_0465 or MetaCyc_GJU4_229_MONOMER.
- H(+) + diphosphate(3-) + 5'-xanthylate(2-) <-> XTP(3-) + H2O in the intracellular. XTP pyrophosphohydrolase (EC 3.6.1.-, 3.6.1.19), encoded by CTLon_0863.
- dITP + H2O <-> H(+) + diphosphate(3-) + dIMP in the intracellular. 2'-Deoxyinosine-5'-triphosphate pyrophosphohydrolase (EC 3.6.1.-, 3.6.1.19), encoded by CTLon_0863.
- adenine + 5-phosphoribosyl diphosphate <-> diphosphate(3-) + AMP in the intracellular. AMP:diphosphate phospho-D-ribosyltransferase (EC 2.4.2.7, 2.4.2.8), no gene assigned.
- ATP + ADP <-> ATP + ADP in the intracellular. ATP:ADP phosphatransferase (EC 2.4.2.12, 2.7.4.6, 3.6.4.10), encoded by CTLon_0757 or CTLon_0583.
- AMP + ATP <-> 2 ADP in the intracellular. ATP:AMP phosphotransferase (EC 2.7.4.3), encoded by CTLon_0379 or MetaCyc_GJU4_132_MONOMER.
- H(+) + ATP + IDP <-> ITP(3-) + ADP in the intracellular. ATP:IDP phosphotransferase (EC 2.7.4.6), encoded by CTLon_0757.
- dIDP + ATP <-> dITP + ADP in the intracellular. ATP:dIDP phosphotransferase (EC 2.7.4.6), encoded by CTLon_0757.
- H2O + ATP <-> H(+) + ADP + phosphate in the intracellular. ATP phosphohydrolase (EC 3.6.3.6), encoded by CTLon_0552 or CTLon_0553 or CTLon_0554 or CTLon_0555 or CTLon_0556 or CTLon_0558 or MetaCyc_GJU4_935_MONOMER or MetaCyc_GJU4_641_MONOMER.
- H(+) + 3'-phosphoadenosine-5'-phosphosulfate + ADP <-> adenosine 5'-phosphosulfate + ATP in the intracellular. ATP:adenylylsulfate 3'-phosphotransferase (EC 2.7.1.25), encoded by CTLon_0143.
- H(+) + AMP + ADP <-> adenosine + ATP in the intracellular. ATP:adenosine 5'-phosphotransferase (EC 2.7.1.20, 2.7.1.74), encoded by CTLon_0465.
- adenosine + phosphate <-> AMP + H2O in the intracellular. Adenosine 5'-monophosphate phosphohydrolase (EC 3.1.3.1, 3.1.3.2, 3.1.3.31, 3.1.3.5, 3.1.3.6, 3.6.1.11, 3.6.1.5, 3.6.1.9), encoded by CTLon_0465 or MetaCyc_GJU4_229_MONOMER.
- adenosine + phosphate <-> adenine + alpha-D-ribose 1-phosphate(2-) in the intracellular. Adenosine:phosphate alpha-D-ribosyltransferase (EC 2.4.2.1, 2.4.2.28), no gene assigned.
- adenine + D-ribose 5-phosphate <-> AMP + H2O in the intracellular. AMP phosphoribohydrolase (EC 3.2.2.4), encoded by CTLon_0120 or MetaCyc_GJU4_799_MONOMER.
- guanine + alpha-D-ribose 1-phosphate(2-) <-> guanosine + phosphate in the intracellular. guanosine:phosphate alpha-D-ribosyltransferase (EC 2.4.2.1, 2.4.2.15), no gene assigned.